Fatty acid biosynthesis in Gardnerella vaginalis
Subsystem of 2702.526 (emmamglass/bacterialvaginosis_interactions), a genome-scale metabolic model of Gardnerella vaginalis. It holds 34 reactions and 6 genes.
The model file names no subsystems; reactions are grouped by the subsystem or pathway that their identifiers have in BiGG, VMH, KEGG or MetaCyc, so a group may be only a fragment of its pathway.
Gene identifiers with a prefix, such as gva:HMPREF0424_0812, appear to be sequence matches in KEGG and can belong to other species.

- Palmitate + ATP + CoA → AMP + Palmitoyl-CoA + PPi + H+ in the cytosol. Acyl-Coenzyme A Ligase (EC 6.2.1.3), encoded by gva:HMPREF0424_0812 or gva:HMPREF0424_0860 or gva:HMPREF0424_0949.
- CoA + H+ + hexadecanoyl-acp ⇌ Palmitoyl-CoA + ACP in the cytosol. [Acyl-Carrier-Protein] Acetyltransferase, no gene assigned.
- Malonyl-acyl-carrierprotein- + Myristoyl-ACP ⇌ 3-oxohexadecanoyl-acp + ACP + CO2 in the cytosol. 3-oxoacyl-[acyl-carrier-protein] synthase (EC 2.3.1.179, 2.3.1.180, 2.3.1.41), encoded by gva:HMPREF0424_1197.
- R-3-hydroxypalmitoyl-acyl-carrierprotein- + NADP + 2 H+ ⇌ NADPH + 3-oxohexadecanoyl-acp in the cytosol. (3R)-3-Hydroxypalmitoyl-[acyl-carrier-protein]:NADP+ oxidoreductase (EC 1.1.1.100, 2.3.1.85, 2.3.1.86), encoded by gva:HMPREF0424_1197.
- Acetyl-ACP + Malonyl-acyl-carrierprotein- ⇌ Acetoacetyl-ACP + CO2 + ACP in the cytosol. Acetoacetyl-[Acyl-Carrier Protein] Synthase (EC 2.3.1.179, 2.3.1.180, 2.3.1.41), encoded by gva:HMPREF0424_1197.
- (R)-3-Hydroxybutanoyl-[acyl-carrier protein] + NADP ⇌ NADPH + Acetoacetyl-ACP in the cytosol. (3R)-3-Hydroxybutanoyl-[acyl-carrier protein]:NADP+ oxidoreductase (EC 1.1.1.100, 2.3.1.85, 2.3.1.86), encoded by gva:HMPREF0424_1197.
- H+ + hexadecanoyl-acp + Malonyl-acyl-carrierprotein- ⇌ 3-Oxostearoyl-[acp] + CO2 + ACP in the cytosol. 3-Oxoacyl-[Acyl-Carrier-Protein] Synthase Homolog (EC 2.3.1.-, 2.3.1.179, 2.3.1.41), encoded by gva:HMPREF0424_1197.
- Dodecanoyl-ACP + Malonyl-acyl-carrierprotein- ⇌ CO2 + 3-oxotetradecanoyl-acp + ACP in the cytosol. Beta-Ketoacyl-Acp Synthetase (EC 2.3.1.179, 2.3.1.180, 2.3.1.41), encoded by gva:HMPREF0424_1197.
- HMA + NADP ⇌ 3-oxotetradecanoyl-acp + NADPH in the cytosol. 3-Oxo-Meristoyl-[Acyl-Carrier Protein] Reductase (EC 1.1.1.100, 2.3.1.85, 2.3.1.86), encoded by gva:HMPREF0424_1197.
- Decanoyl-ACP + Malonyl-acyl-carrierprotein- ⇌ CO2 + 3-oxododecanoyl-acp + ACP in the cytosol. 3-oxo-dodecanoyl-[acyl-carrier protein] synthase (EC 2.3.1.179, 2.3.1.180, 2.3.1.41), encoded by gva:HMPREF0424_1197.
- D-3-Hydroxydodecanoyl-[acp] + NADP ⇌ 3-oxododecanoyl-acp + NADPH in the cytosol. 3-Oxo-Dodecanoyl-[Acyl-Carrier Protein] Reductase (EC 1.1.1.100, 2.3.1.85, 2.3.1.86), encoded by gva:HMPREF0424_1197.
- H+ + Malonyl-CoA + ACP ⇌ CoA + Malonyl-acyl-carrierprotein- in the cytosol. FabD (EC 2.3.1.39, 2.3.1.85, 2.3.1.86), encoded by gva:HMPREF0424_1197.
- Octanoyl-ACP + Malonyl-acyl-carrierprotein- ⇌ 3-oxodecanoyl-acp + CO2 + ACP in the cytosol. 3-oxo-decanoyl-[acyl-carrier protein] synthase (EC 2.3.1.179, 2.3.1.180, 2.3.1.41), encoded by gva:HMPREF0424_1197.
- (R)-3-Hydroxydecanoyl-[acyl-carrier protein] + NADP ⇌ NADPH + H+ + 3-oxodecanoyl-acp in the cytosol. (3R)-3-Hydroxydecanoyl-[acyl-carrier-protein]:NADP+ oxidoreductase (EC 1.1.1.100, 2.3.1.85, 2.3.1.86), encoded by gva:HMPREF0424_1197.
- Acetyl-CoA + ACP ⇌ CoA + Acetyl-ACP in the cytosol. 3-oxoacyl-[acyl-carrier-protein] synthase III, beta-ketoacyl-ACP synthase III / 3-ketoacyl-acyl carrier protein synthase III (KAS III) (EC 2.3.1.179, 2.3.1.180, 2.3.1.38), encoded by gva:HMPREF0424_1197.
- Butyryl-ACP + Malonyl-acyl-carrierprotein- ⇌ 3-Oxohexanoyl-[acp] + CO2 + ACP in the cytosol. 3-oxo-hexanoyl-[acyl-carrier protein] synthase (EC 2.3.1.179, 2.3.1.180, 2.3.1.41), encoded by gva:HMPREF0424_1197.
- NADP + D-3-Hydroxyhexanoyl-[acp] ⇌ NADPH + 3-Oxohexanoyl-[acp] in the cytosol. 3-Hydroxyhexanoyl-[Acyl-Carrier Protein] Reductase (EC 1.1.1.100, 2.3.1.85, 2.3.1.86), encoded by gva:HMPREF0424_1197.
- H+ + Hexanoyl-ACP + Malonyl-acyl-carrierprotein- ⇌ CO2 + 3-oxooctanoyl-acp + ACP in the cytosol. 3-oxo-octanoyl-[acyl-carrier protein] synthase (EC 2.3.1.179, 2.3.1.180, 2.3.1.41), encoded by gva:HMPREF0424_1197.
- (R)-3-Hydroxyoctanoyl-[acyl-carrier protein] + NADP ⇌ 3-oxooctanoyl-acp + NADPH + H+ in the cytosol. (3R)-3-Hydroxyoctanoyl-[acyl-carrier-protein]:NADP+ oxidoreductase (EC 1.1.1.100, 2.3.1.85, 2.3.1.86), encoded by gva:HMPREF0424_1197.
- ATP + Acetyl-CoA + H2CO3 → Malonyl-CoA + ADP + Phosphate + H+ in the cytosol. ACCOACr (EC 6.4.1.2), encoded by gva:HMPREF0424_1199.
- Butyryl-ACP + NAD ⇌ But-2-enoyl-[acyl-carrier protein] + NADH + 2 H+ in the cytosol. 2enoyl-acp reductase (c4:0) (EC 1.3.1.9, 2.3.1.86), encoded by sgy:Sgly_3035 or gva:HMPREF0424_1197.
- (R)-3-Hydroxybutanoyl-[acyl-carrier protein] ⇌ H2O + But-2-enoyl-[acyl-carrier protein] in the cytosol. Crotonoyl-[Acyl-Carrier-Protein] Hydratase (EC 4.2.1.58), encoded by gva:HMPREF0424_1197.
- Myristoyl-ACP + NAD ⇌ (2E)-Tetradecenoyl-[acp] + NADH + 2 H+ in the cytosol. C-acyltransferase(decarboxylating, oxoacyl- and enoyl-reducing) (EC 1.3.1.9, 2.3.1.86), encoded by sgy:Sgly_3035 or gva:HMPREF0424_1197.
- HMA ⇌ H2O + (2E)-Tetradecenoyl-[acp] in the cytosol. Fatty-Acid Synthase (EC 2.3.1.85, 2.3.1.86, 4.2.1.59), encoded by gva:HMPREF0424_1197.
- Dodecanoyl-ACP + NAD ⇌ (2E)-Dodecenoyl-[acp] + NADH + 2 H+ in the cytosol. Trans Dodec-2-Enoyl-[Acp] Reductase (EC 1.3.1.9, 2.3.1.86), encoded by sgy:Sgly_3035 or gva:HMPREF0424_1197.
- D-3-Hydroxydodecanoyl-[acp] ⇌ H2O + (2E)-Dodecenoyl-[acp] in the cytosol. Fatty-Acid Synthase (EC 2.3.1.85, 2.3.1.86, 4.2.1.58), encoded by gva:HMPREF0424_1197.
- hexadecanoyl-acp + NAD ⇌ (2E)-Hexadecenoyl-[acp] + NADH + H+ in the cytosol. 2enoyl-acp reductase (c16:0) (EC 1.3.1.9, 2.3.1.86), encoded by sgy:Sgly_3035 or gva:HMPREF0424_1197.
- 2 H+ + R-3-hydroxypalmitoyl-acyl-carrierprotein- ⇌ H2O + (2E)-Hexadecenoyl-[acp] in the cytosol. Fatty-Acid Synthase (EC 2.3.1.85, 2.3.1.86, 4.2.1.61), encoded by gva:HMPREF0424_1197.
- Octanoyl-ACP + NAD ⇌ (2E)-Octenoyl-[acp] + NADH + H+ in the cytosol. Trans Oct-2-Enoyl-[Acp] Reductase (EC 1.3.1.9, 2.3.1.86), encoded by sgy:Sgly_3035 or gva:HMPREF0424_1197.
- (R)-3-Hydroxyoctanoyl-[acyl-carrier protein] ⇌ H2O + (2E)-Octenoyl-[acp] in the cytosol. Fatty-Acid Synthase (EC 2.3.1.85, 2.3.1.86, 4.2.1.58), encoded by gva:HMPREF0424_1197.
- Decanoyl-ACP + NAD ⇌ (2E)-Decenoyl-[acp] + NADH + 2 H+ in the cytosol. 2enoyl-acp reductase (c10:0) (EC 1.3.1.9, 2.3.1.86), encoded by sgy:Sgly_3035 or gva:HMPREF0424_1197.
- (R)-3-Hydroxydecanoyl-[acyl-carrier protein] ⇌ H2O + H+ + (2E)-Decenoyl-[acp] in the cytosol. Fatty-Acid Synthase (EC 2.3.1.85, 2.3.1.86, 4.2.1.58), encoded by gva:HMPREF0424_1197.
- Hexanoyl-ACP + NAD ⇌ (2E)-Hexenoyl-[acp] + NADH + H+ in the cytosol. Trans Hex-2-Enoyl-[Acp]-Reductase (EC 1.3.1.9, 2.3.1.86), encoded by sgy:Sgly_3035 or gva:HMPREF0424_1197.
- D-3-Hydroxyhexanoyl-[acp] ⇌ H2O + (2E)-Hexenoyl-[acp] in the cytosol. Fatty-Acid Synthase (EC 2.3.1.85, 2.3.1.86, 4.2.1.58), encoded by gva:HMPREF0424_1197.